Transport in Saccharomyces cerevisiae S288C (part 38 of 40)
Subsystem of modelSCE_PHO (edkerk/pcSecYeastSpecies), a genome-scale metabolic model of Saccharomyces cerevisiae S288C. It holds 9745 reactions and 290 genes.
The model file names no subsystems; reactions are grouped by the subsystem or pathway that their identifiers have in BiGG, VMH, KEGG or MetaCyc, so a group may be only a fragment of its pathway.

8951. Importing YLR336C into n
   YLR336C_peptide [cytoplasm] -> YLR336C_peptide [nucleus]

8952. export YLR336C subunit from n
   YLR336C_subunit [nucleus] -> YLR336C_subunit [cytoplasm]

8953. Importing YLR409C into n
   YLR409C_peptide [cytoplasm] -> YLR409C_peptide [nucleus]

8954. export YLR409C subunit from n
   YLR409C_subunit [nucleus] -> YLR409C_subunit [cytoplasm]

8955. Importing YLR430W into n
   YLR430W_peptide [cytoplasm] -> YLR430W_peptide [nucleus]

8956. export YLR430W subunit from n
   YLR430W_subunit [nucleus] -> YLR430W_subunit [cytoplasm]

8957. Importing YLR449W into n
   YLR449W_peptide [cytoplasm] -> YLR449W_peptide [nucleus]

8958. export YLR449W subunit from n
   YLR449W_subunit [nucleus] -> YLR449W_subunit [cytoplasm]

8959. Importing YML074C into n
   YML074C_peptide [cytoplasm] -> YML074C_peptide [nucleus]

8960. export YML074C subunit from n
   YML074C_subunit [nucleus] -> YML074C_subunit [cytoplasm]

8961. Importing YML093W into n
   YML093W_peptide [cytoplasm] -> YML093W_peptide [nucleus]

8962. export YML093W subunit from n
   YML093W_subunit [nucleus] -> YML093W_subunit [cytoplasm]

8963. Importing YMR049C into n
   YMR049C_peptide [cytoplasm] -> YMR049C_peptide [nucleus]

8964. export YMR049C subunit from n
   YMR049C_subunit [nucleus] -> YMR049C_subunit [cytoplasm]

8965. Importing YMR093W into n
   YMR093W_peptide [cytoplasm] -> YMR093W_peptide [nucleus]

8966. export YMR093W subunit from n
   YMR093W_subunit [nucleus] -> YMR093W_subunit [cytoplasm]

8967. Importing YMR128W into n
   YMR128W_peptide [cytoplasm] -> YMR128W_peptide [nucleus]

8968. export YMR128W subunit from n
   YMR128W_subunit [nucleus] -> YMR128W_subunit [cytoplasm]

8969. Importing YMR229C into n
   YMR229C_peptide [cytoplasm] -> YMR229C_peptide [nucleus]

8970. export YMR229C subunit from n
   YMR229C_subunit [nucleus] -> YMR229C_subunit [cytoplasm]

8971. Importing YMR290C into n
   YMR290C_peptide [cytoplasm] -> YMR290C_peptide [nucleus]

8972. export YMR290C subunit from n
   YMR290C_subunit [nucleus] -> YMR290C_subunit [cytoplasm]

8973. Importing YNL002C into n
   YNL002C_peptide [cytoplasm] -> YNL002C_peptide [nucleus]

8974. export YNL002C subunit from n
   YNL002C_subunit [nucleus] -> YNL002C_subunit [cytoplasm]

8975. Importing YNL061W into n
   YNL061W_peptide [cytoplasm] -> YNL061W_peptide [nucleus]

8976. export YNL061W subunit from n
   YNL061W_subunit [nucleus] -> YNL061W_subunit [cytoplasm]

8977. Importing YNL075W into n
   YNL075W_peptide [cytoplasm] -> YNL075W_peptide [nucleus]

8978. export YNL075W subunit from n
   YNL075W_subunit [nucleus] -> YNL075W_subunit [cytoplasm]

8979. Importing YNL182C into n
   YNL182C_peptide [cytoplasm] -> YNL182C_peptide [nucleus]

8980. export YNL182C subunit from n
   YNL182C_subunit [nucleus] -> YNL182C_subunit [cytoplasm]

8981. Importing YNL227C into n
   YNL227C_peptide [cytoplasm] -> YNL227C_peptide [nucleus]

8982. export YNL227C subunit from n
   YNL227C_subunit [nucleus] -> YNL227C_subunit [cytoplasm]

8983. Importing YNR038W into n
   YNR038W_peptide [cytoplasm] -> YNR038W_peptide [nucleus]

8984. export YNR038W subunit from n
   YNR038W_subunit [nucleus] -> YNR038W_subunit [cytoplasm]

8985. Importing YNR053C into n
   YNR053C_peptide [cytoplasm] -> YNR053C_peptide [nucleus]

8986. export YNR053C subunit from n
   YNR053C_subunit [nucleus] -> YNR053C_subunit [cytoplasm]

8987. Importing YNR054C into n
   YNR054C_peptide [cytoplasm] -> YNR054C_peptide [nucleus]

8988. export YNR054C subunit from n
   YNR054C_subunit [nucleus] -> YNR054C_subunit [cytoplasm]

8989. Importing YOL010W into n
   YOL010W_peptide [cytoplasm] -> YOL010W_peptide [nucleus]

8990. export YOL010W subunit from n
   YOL010W_subunit [nucleus] -> YOL010W_subunit [cytoplasm]

8991. Importing YOL041C into n
   YOL041C_peptide [cytoplasm] -> YOL041C_peptide [nucleus]

8992. export YOL041C subunit from n
   YOL041C_subunit [nucleus] -> YOL041C_subunit [cytoplasm]

8993. Importing YOL077C into n
   YOL077C_peptide [cytoplasm] -> YOL077C_peptide [nucleus]

8994. export YOL077C subunit from n
   YOL077C_subunit [nucleus] -> YOL077C_subunit [cytoplasm]

8995. Importing YOL144W into n
   YOL144W_peptide [cytoplasm] -> YOL144W_peptide [nucleus]

8996. export YOL144W subunit from n
   YOL144W_subunit [nucleus] -> YOL144W_subunit [cytoplasm]

8997. Importing YOR004W into m
   YOR004W_peptide [cytoplasm] -> YOR004W_peptide [mitochondrion]

8998. export YOR004W subunit from m
   YOR004W_subunit [mitochondrion] -> YOR004W_subunit [cytoplasm]

8999. Importing YOR048C into n
   YOR048C_peptide [cytoplasm] -> YOR048C_peptide [nucleus]

9000. export YOR048C subunit from n
   YOR048C_subunit [nucleus] -> YOR048C_subunit [cytoplasm]

9001. Importing YOR078W into n
   YOR078W_peptide [cytoplasm] -> YOR078W_peptide [nucleus]

9002. export YOR078W subunit from n
   YOR078W_subunit [nucleus] -> YOR078W_subunit [cytoplasm]

9003. Importing YOR206W into n
   YOR206W_peptide [cytoplasm] -> YOR206W_peptide [nucleus]

9004. export YOR206W subunit from n
   YOR206W_subunit [nucleus] -> YOR206W_subunit [cytoplasm]

9005. Importing YOR272W into n
   YOR272W_peptide [cytoplasm] -> YOR272W_peptide [nucleus]

9006. export YOR272W subunit from n
   YOR272W_subunit [nucleus] -> YOR272W_subunit [cytoplasm]

9007. Importing YOR287C into n
   YOR287C_peptide [cytoplasm] -> YOR287C_peptide [nucleus]

9008. export YOR287C subunit from n
   YOR287C_subunit [nucleus] -> YOR287C_subunit [cytoplasm]

9009. Importing YOR294W into n
   YOR294W_peptide [cytoplasm] -> YOR294W_peptide [nucleus]

9010. export YOR294W subunit from n
   YOR294W_subunit [nucleus] -> YOR294W_subunit [cytoplasm]

9011. Importing YOR310C into n
   YOR310C_peptide [cytoplasm] -> YOR310C_peptide [nucleus]

9012. export YOR310C subunit from n
   YOR310C_subunit [nucleus] -> YOR310C_subunit [cytoplasm]

9013. Importing YPL043W into n
   YPL043W_peptide [cytoplasm] -> YPL043W_peptide [nucleus]

9014. export YPL043W subunit from n
   YPL043W_subunit [nucleus] -> YPL043W_subunit [cytoplasm]

9015. Importing YPL093W into n
   YPL093W_peptide [cytoplasm] -> YPL093W_peptide [nucleus]

9016. export YPL093W subunit from n
   YPL093W_subunit [nucleus] -> YPL093W_subunit [cytoplasm]

9017. Importing YPL126W into n
   YPL126W_peptide [cytoplasm] -> YPL126W_peptide [nucleus]

9018. export YPL126W subunit from n
   YPL126W_subunit [nucleus] -> YPL126W_subunit [cytoplasm]

9019. Importing YPL146C into n
   YPL146C_peptide [cytoplasm] -> YPL146C_peptide [nucleus]

9020. export YPL146C subunit from n
   YPL146C_subunit [nucleus] -> YPL146C_subunit [cytoplasm]

9021. Importing YPR112C into n
   YPR112C_peptide [cytoplasm] -> YPR112C_peptide [nucleus]

9022. export YPR112C subunit from n
   YPR112C_subunit [nucleus] -> YPR112C_subunit [cytoplasm]

9023. Importing YPR137W into n
   YPR137W_peptide [cytoplasm] -> YPR137W_peptide [nucleus]

9024. export YPR137W subunit from n
   YPR137W_subunit [nucleus] -> YPR137W_subunit [cytoplasm]

9025. Importing YPR143W into n
   YPR143W_peptide [cytoplasm] -> YPR143W_peptide [nucleus]

9026. export YPR143W subunit from n
   YPR143W_subunit [nucleus] -> YPR143W_subunit [cytoplasm]

9027. Importing YPR144C into n
   YPR144C_peptide [cytoplasm] -> YPR144C_peptide [nucleus]

9028. export YPR144C subunit from n
   YPR144C_subunit [nucleus] -> YPR144C_subunit [cytoplasm]

9029. dummyER Signal peptidase
   H2O [cytoplasm] + dummyER_translocate_3 [cytoplasm] -> dummyER [endoplasmic reticulum] + dummyER_sp [endoplasmic reticulum]

9030. dummyER_export sp to cytosol
   dummyER_sp [endoplasmic reticulum] -> dummyER_sp [cytoplasm]

9031. dummyER_DSB_GPI_removes the acyl chain from the inositol_Bst1p
   dummyER_DSB_GPI_G1 [endoplasmic reticulum] -> 0.0197254 palmitate [endoplasmic reticulum membrane] + dummyER_DSB_GPI_G2 [endoplasmic reticulum]

9032. dummyER_DSB_GPI_G6_OG_M1_M9_Survaliancecplx formation of misfoled protein_Yos9p_Hrd1p_Hrd3p
   8 Ubiquitin_for_Transfer [cytoplasm] + dummyER_DSB_GPI_G6_OG_M1_M9_misf_G5 [endoplasmic reticulum] -> 8 Ubiquitin [cytoplasm] + dummyER_DSB_GPI_G6_OG_M1_M9_misf_G6 [cytoplasm]

9033. dummyER DSB GPI G6 OG M1 M9 ERAD sec Dsk2p Rad23p Png1p Uba1p complex
   dummyER_DSB_GPI_G6_OG_M1_M9_misf_G6 [cytoplasm] -> 0.385943 N-acetyl-alpha-D-glucosamine 1-phosphate [cytoplasm] + 1.44076 D-mannose [endoplasmic reticulum] + dummyER_misfolding [cytoplasm]

9034. dummyER_DSB_GPI_G6_OG_M1_M8_COPII_GPI_ERGLB_Sec13p_Sec31p_Sec16p_Sed4p_Sec5p_Sec17p COPII formation
   dummyER_DSB_GPI_G6_OG_M1_M8_GPI_G1_COP [endoplasmic reticulum] -> dummyER_DSB_GPI_G6_OG_M1_M8_GPI_G2_COP [cytoplasm]

9035. dummyER_DSB_GPI_G6_OG_M1_M8_COPII_GPI_ERGLB_Ypt1p_Uso1p_bug1p_Bet3p_Bet5p_Trs20p_Trs23p_Trs31p_Trs33p COPII fusion
   H2O [cytoplasm] + GTP [cytoplasm] + dummyER_DSB_GPI_G6_OG_M1_M8_GPI_G2_COP [cytoplasm] -> H+ [cytoplasm] + phosphate [cytoplasm] + GDP [cytoplasm] + dummyER_DSB_GPI_G6_OG_M1_M8 [Golgi]

9036. dummyER DSB GPI G6 OG M1 M8 GNG G4 GOG G2 mature transportFromGolgiToOthercompartment
   dummyER_DSB_GPI_G6_OG_M1_M8_GNG_G4_GOG_G2_mature [Golgi] -> dummyER_folding [cytoplasm]

9037. PHO Signal peptidase
   H2O [cytoplasm] + PHO_translocate_3 [cytoplasm] -> PHO [endoplasmic reticulum] + PHO_sp [endoplasmic reticulum]

9038. PHO_export sp to cytosol
   PHO_sp [endoplasmic reticulum] -> PHO_sp [cytoplasm]

9039. PHO_DSB_M9_Survaliancecplx formation of misfoled protein_Yos9p_Hrd1p_Hrd3p
   8 Ubiquitin_for_Transfer [cytoplasm] + PHO_DSB_M9_misf_G5 [endoplasmic reticulum] -> 8 Ubiquitin [cytoplasm] + PHO_DSB_M9_misf_G6 [cytoplasm]

9040. PHO DSB M9 ERAD sec Dsk2p Rad23p Png1p Uba1p complex
   PHO_DSB_M9_misf_G6 [cytoplasm] -> 18 N-acetyl-alpha-D-glucosamine 1-phosphate [cytoplasm] + 63 D-mannose [endoplasmic reticulum] + PHO_misfolding [cytoplasm]

9041. PHO_DSB_M8_COPII_common_ERGLA_Sec12p_Sar1p_Sec23p_Sec24p_Erv29p COPII formation
   PHO_DSB_M8_COP_coated [endoplasmic reticulum] -> PHO_DSB_M8_COP_coated [cytoplasm]

9042. PHO_DSB_M8_COPII_common_ERGLA_Ypt1p_Uso1p_bug1p_Bet3p_Bet5p_Trs20p_Trs23p_Trs31p_Trs33p COPII fusion
   H2O [cytoplasm] + GTP [cytoplasm] + PHO_DSB_M8_COP_coated [cytoplasm] -> H+ [cytoplasm] + phosphate [cytoplasm] + GDP [cytoplasm] + PHO_DSB_M8 [Golgi]

9043. PHO DSB M8 GNG G4 mature HDSVI Arf1p Pep12p Swa2p Chc1p Clc1p Apl4p Apl2p Apm1p Aps1p
   H2O [cytoplasm] + GTP [cytoplasm] + PHO_DSB_M8_GNG_G4_mature [Golgi] -> H+ [cytoplasm] + phosphate [cytoplasm] + GDP [cytoplasm] + PHO_DSB_M8_GNG_G4_mature [cell envelope]

9044. PHO DSB M8 GNG G4 mature HDSVII Vps1p Chc1p Clc1p
   H2O [cytoplasm] + GTP [cytoplasm] + PHO_DSB_M8_GNG_G4_mature [cell envelope] -> H+ [cytoplasm] + phosphate [cytoplasm] + GDP [cytoplasm] + PHO_folding [extracellular]

9045. deoxyhypusine synthase, cytosolic/mitochondrial
   H2O [cytoplasm] + spermidine [cytoplasm] + ubiquinone-6 [mitochondrion] -> 4-aminobutanal [cytoplasm] + trimethylenediamine [cytoplasm] + ubiquinol-6 [mitochondrion]
   Genes: DYS1

9046. 4-aminobutanal transport
   4-aminobutanal [cytoplasm] <-> 4-aminobutanal [mitochondrion]

9047. dolichyl-phosphate D-mannosyltransferase
   GDP-alpha-D-mannose [cytoplasm] + dolichyl phosphate [cytoplasm] -> GDP [cytoplasm] + dolichyl D-mannosyl phosphate [endoplasmic reticulum]
   Genes: DPM1

9048. MPD FLippase
   dolichyl D-mannosyl phosphate [endoplasmic reticulum] -> dolichyl D-mannosyl phosphate [cytoplasm]
   Genes: RFT1

9049. 8-Amino-7-oxononanoate transport
   H+ [extracellular] + 8-amino-7-oxononanoate [extracellular] -> H+ [cytoplasm] + 8-amino-7-oxononanoate [cytoplasm]
   Genes: BIO5

9050. 8-Amino-7-oxononanoate transport
   H+ [cytoplasm] + 8-amino-7-oxononanoate [cytoplasm] -> H+ [extracellular] + 8-amino-7-oxononanoate [extracellular]
   Genes: BIO5

9051. choline transport
   H+ [extracellular] + choline [extracellular] -> H+ [cytoplasm] + choline [cytoplasm]
   Genes: HNM1

9052. choline transport
   choline [cytoplasm] -> choline [cell envelope]
   Genes: HNM1

9053. choline transport
   choline [cell envelope] -> choline [cytoplasm]
   Genes: HNM1

9054. choline transport
   choline [cytoplasm] -> choline [cell envelope]
   Genes: PNS1

9055. choline transport
   choline [cell envelope] -> choline [cytoplasm]
   Genes: PNS1

9056. Protein PNS1 (pH nine-sensitive protein 1)
   choline [cytoplasm] -> choline [extracellular]
   Genes: PNS1

9057. Protein PNS1 (pH nine-sensitive protein 1)
   choline [extracellular] -> choline [cytoplasm]
   Genes: PNS1

9058. CTP transport
   H+ [cytoplasm] + CTP [cytoplasm] + CMP [mitochondrion] -> H+ [mitochondrion] + CMP [cytoplasm] + CTP [mitochondrion]
   Genes: RIM2

9059. CTP transport, mitochondrion-mitochondrial membrane
   CTP [mitochondrion] -> CTP [mitochondrial membrane]
   Genes: RIM2

9060. CTP transport, mitochondrion-mitochondrial membrane
   CTP [mitochondrial membrane] -> CTP [mitochondrion]
   Genes: RIM2

9061. CTP/CMP antiport
   2 H+ [cytoplasm] + CTP [cytoplasm] + CMP [mitochondrion] -> 2 H+ [mitochondrion] + CMP [cytoplasm] + CTP [mitochondrion]
   Genes: RIM2

9062. D-lactate transport
   H+ [extracellular] + (R)-lactate [extracellular] -> (R)-lactate [cytoplasm] + H+ [cytoplasm]
   Genes: JEN1

9063. D-lactate transport
   (R)-lactate [cytoplasm] + H+ [cytoplasm] -> H+ [extracellular] + (R)-lactate [extracellular]
   Genes: JEN1

9064. D-lactate transport
   (R)-lactate [cytoplasm] + H+ [cytoplasm] -> (R)-lactate [mitochondrion] + H+ [mitochondrion] Closed in the default model.

9065. episterol transport
   episterol [extracellular] -> episterol [cytoplasm]
   Genes: PDR11

9066. episterol transport
   episterol [cytoplasm] -> episterol [extracellular]
   Genes: PDR11

9067. episterol transport
   episterol [extracellular] -> episterol [cytoplasm]
   Genes: AUS1

9068. episterol transport
   episterol [cytoplasm] -> episterol [extracellular]
   Genes: AUS1

9069. episterol transport, cytoplasm-ER membrane
   episterol [cytoplasm] <-> episterol [endoplasmic reticulum membrane]

9070. episterol transport, ER membrane-lipid particle
   episterol [endoplasmic reticulum membrane] <-> episterol [lipid particle]

9071. ethanolamine transport
   ethanolamine [extracellular] -> ethanolamine [cytoplasm]
   Genes: HNM1

9072. ethanolamine transport
   ethanolamine [cytoplasm] -> ethanolamine [extracellular]
   Genes: HNM1

9073. fecosterol transport
   fecosterol [extracellular] -> fecosterol [cytoplasm]
   Genes: PDR11

9074. fecosterol transport
   fecosterol [cytoplasm] -> fecosterol [extracellular]
   Genes: PDR11

9075. fecosterol transport
   fecosterol [extracellular] -> fecosterol [cytoplasm]
   Genes: AUS1

9076. fecosterol transport
   fecosterol [cytoplasm] -> fecosterol [extracellular]
   Genes: AUS1

9077. fecosterol transport
   fecosterol [cytoplasm] -> fecosterol [cell envelope]
   Genes: PDR11

9078. fecosterol transport
   fecosterol [cell envelope] -> fecosterol [cytoplasm]
   Genes: PDR11

9079. fecosterol transport
   fecosterol [cytoplasm] -> fecosterol [cell envelope]
   Genes: AUS1

9080. fecosterol transport
   fecosterol [cell envelope] -> fecosterol [cytoplasm]
   Genes: AUS1

9081. fecosterol transport, cytoplasm-ER membrane
   fecosterol [cytoplasm] <-> fecosterol [endoplasmic reticulum membrane]

9082. fecosterol transport, ER membrane-lipid particle
   fecosterol [endoplasmic reticulum membrane] <-> fecosterol [lipid particle]

9083. GDP-mannose antiport
   GDP-alpha-D-mannose [cytoplasm] + GMP [Golgi] -> GMP [cytoplasm] + GDP-alpha-D-mannose [Golgi]
   Genes: VRG4

9084. GDP-alpha-D-mannose transport
   GDP-alpha-D-mannose [Golgi] -> GDP-alpha-D-mannose [cytoplasm]
   Genes: VRG4

9085. GDP-alpha-D-mannose transport
   GDP-alpha-D-mannose [cytoplasm] -> GDP-alpha-D-mannose [Golgi]
   Genes: VRG4

9086. glycero-3-phospho-1-inositol transport
   1-(sn-glycero-3-phospho)-1D-myo-inositol [extracellular] -> 1-(sn-glycero-3-phospho)-1D-myo-inositol [cytoplasm]
   Genes: GIT1

9087. glycero-3-phospho-1-inositol transport
   1-(sn-glycero-3-phospho)-1D-myo-inositol [cytoplasm] -> 1-(sn-glycero-3-phospho)-1D-myo-inositol [extracellular]
   Genes: GIT1

9088. 1-(sn-glycero-3-phospho)-1D-myo-inositol transport, cell envelope-cytoplasm
   1-(sn-glycero-3-phospho)-1D-myo-inositol [cytoplasm] -> 1-(sn-glycero-3-phospho)-1D-myo-inositol [cell envelope]
   Genes: GIT1

9089. 1-(sn-glycero-3-phospho)-1D-myo-inositol transport, cell envelope-cytoplasm
   1-(sn-glycero-3-phospho)-1D-myo-inositol [cell envelope] -> 1-(sn-glycero-3-phospho)-1D-myo-inositol [cytoplasm]
   Genes: GIT1

9090. glycine transport
   H+ [extracellular] + L-glycine [extracellular] -> H+ [cytoplasm] + L-glycine [cytoplasm]
   Genes: AGP1

9091. glycine transport
   H+ [cytoplasm] + L-glycine [cytoplasm] -> H+ [extracellular] + L-glycine [extracellular]
   Genes: AGP1

9092. glycine transport
   H+ [extracellular] + L-glycine [extracellular] -> H+ [cytoplasm] + L-glycine [cytoplasm]
   Genes: GAP1

9093. glycine transport
   H+ [cytoplasm] + L-glycine [cytoplasm] -> H+ [extracellular] + L-glycine [extracellular]
   Genes: GAP1

9094. glycine transport
   H+ [extracellular] + L-glycine [extracellular] -> H+ [cytoplasm] + L-glycine [cytoplasm]
   Genes: TAT2

9095. glycine transport
   H+ [cytoplasm] + L-glycine [cytoplasm] -> H+ [extracellular] + L-glycine [extracellular]
   Genes: TAT2

9096. glycine transport
   H+ [extracellular] + L-glycine [extracellular] -> H+ [cytoplasm] + L-glycine [cytoplasm]
   Genes: PUT4

9097. glycine transport
   H+ [cytoplasm] + L-glycine [cytoplasm] -> H+ [extracellular] + L-glycine [extracellular]
   Genes: PUT4

9098. glycine transport
   H+ [extracellular] + L-glycine [extracellular] -> H+ [cytoplasm] + L-glycine [cytoplasm]
   Genes: DIP5

9099. glycine transport
   H+ [cytoplasm] + L-glycine [cytoplasm] -> H+ [extracellular] + L-glycine [extracellular]
   Genes: DIP5

9100. glycine transport
   L-glycine [cytoplasm] -> L-glycine [mitochondrion]
   Genes: YMC1

9101. glycine transport
   L-glycine [mitochondrion] -> L-glycine [cytoplasm]
   Genes: YMC1

9102. Glycine transport (vacuole)
   H+ [cytoplasm] + L-glycine [cytoplasm] <-> H+ [vacuole] + L-glycine [vacuole]

9103. guanine transport
   H+ [extracellular] + guanine [extracellular] -> H+ [cytoplasm] + guanine [cytoplasm]
   Genes: FCY2

9104. guanine transport
   H+ [cytoplasm] + guanine [cytoplasm] -> H+ [extracellular] + guanine [extracellular]
   Genes: FCY2

9105. guanine transport
   H+ [extracellular] + guanine [extracellular] -> H+ [cytoplasm] + guanine [cytoplasm]
   Genes: FCY21

9106. guanine transport
   H+ [cytoplasm] + guanine [cytoplasm] -> H+ [extracellular] + guanine [extracellular]
   Genes: FCY21

9107. guanine transport
   H+ [extracellular] + guanine [extracellular] -> H+ [cytoplasm] + guanine [cytoplasm]
   Genes: FCY22

9108. guanine transport
   H+ [cytoplasm] + guanine [cytoplasm] -> H+ [extracellular] + guanine [extracellular]
   Genes: FCY22

9109. guanine transport
   H+ [extracellular] + guanine [extracellular] -> H+ [cytoplasm] + guanine [cytoplasm]
   Genes: TPN1

9110. guanine transport
   H+ [cytoplasm] + guanine [cytoplasm] -> H+ [extracellular] + guanine [extracellular]
   Genes: TPN1

9111. guanine transport
   guanine [cytoplasm] <-> guanine [mitochondrion]

9112. L-arganine transport
   H+ [extracellular] + L-arginine [extracellular] -> H+ [cytoplasm] + L-arginine [cytoplasm]
   Genes: CAN1

9113. L-arganine transport
   H+ [cytoplasm] + L-arginine [cytoplasm] -> H+ [extracellular] + L-arginine [extracellular]
   Genes: CAN1

9114. L-arganine transport
   H+ [extracellular] + L-arginine [extracellular] -> H+ [cytoplasm] + L-arginine [cytoplasm]
   Genes: GAP1

9115. L-arganine transport
   H+ [cytoplasm] + L-arginine [cytoplasm] -> H+ [extracellular] + L-arginine [extracellular]
   Genes: GAP1

9116. L-arganine transport
   H+ [extracellular] + L-arginine [extracellular] -> H+ [cytoplasm] + L-arginine [cytoplasm]
   Genes: ALP1

9117. L-arganine transport
   H+ [cytoplasm] + L-arginine [cytoplasm] -> H+ [extracellular] + L-arginine [extracellular]
   Genes: ALP1

9118. L-arganine transport
   L-arginine [cytoplasm] + H+ [vacuole] -> H+ [cytoplasm] + L-arginine [vacuole]
   Genes: YPQ1

9119. Probable vacuolar amino acid transporter YPQ3 (PQ-loop repeat-containing protein 3) (Protein RTC2) (Restriction of telomere capping protein 2)
   L-arginine [vacuole] -> L-arginine [cytoplasm]
   Genes: RTC2

9120. L-arganine transport
   L-arginine [cytoplasm] + H+ [vacuole] -> H+ [cytoplasm] + L-arginine [vacuole]
   Genes: VBA2

9121. Probable vacuolar amino acid transporter YPQ3 (PQ-loop repeat-containing protein 3) (Protein RTC2) (Restriction of telomere capping protein 2)
   L-arginine [vacuole] -> L-arginine [cytoplasm]
   Genes: YPQ2

9122. arginine transport
   H+ [cytoplasm] + L-arginine [cytoplasm] -> H+ [mitochondrion] + L-arginine [mitochondrion]
   Genes: RTC2

9123. Probable vacuolar amino acid transporter YPQ3 (PQ-loop repeat-containing protein 3) (Protein RTC2) (Restriction of telomere capping protein 2)
   L-arginine [cytoplasm] -> L-arginine [vacuole]
   Genes: RTC2

9124. Probable vacuolar amino acid transporter YPQ3 (PQ-loop repeat-containing protein 3) (Protein RTC2) (Restriction of telomere capping protein 2)
   L-arginine [cytoplasm] -> L-arginine [vacuole]
   Genes: YPQ2

9125. L-asparagine transport
   H+ [extracellular] + L-asparagine [extracellular] -> H+ [cytoplasm] + L-asparagine [cytoplasm]
   Genes: AGP1

9126. L-asparagine transport
   H+ [cytoplasm] + L-asparagine [cytoplasm] -> H+ [extracellular] + L-asparagine [extracellular]
   Genes: AGP1

9127. L-asparagine transport
   H+ [extracellular] + L-asparagine [extracellular] -> H+ [cytoplasm] + L-asparagine [cytoplasm]
   Genes: GNP1

9128. L-asparagine transport
   H+ [cytoplasm] + L-asparagine [cytoplasm] -> H+ [extracellular] + L-asparagine [extracellular]
   Genes: GNP1

9129. L-asparagine transport
   H+ [extracellular] + L-asparagine [extracellular] -> H+ [cytoplasm] + L-asparagine [cytoplasm]
   Genes: GAP1

9130. L-asparagine transport
   H+ [cytoplasm] + L-asparagine [cytoplasm] -> H+ [extracellular] + L-asparagine [extracellular]
   Genes: GAP1

9131. L-asparagine transport
   H+ [extracellular] + L-asparagine [extracellular] -> H+ [cytoplasm] + L-asparagine [cytoplasm]
   Genes: DIP5

9132. L-asparagine transport
   H+ [cytoplasm] + L-asparagine [cytoplasm] -> H+ [extracellular] + L-asparagine [extracellular]
   Genes: DIP5

9133. L-asparagine transport
   L-asparagine [cytoplasm] + H+ [vacuole] -> H+ [cytoplasm] + L-asparagine [vacuole]
   Genes: AVT1

9134. L-aspartate transport
   H+ [vacuole] + L-asparagine [vacuole] -> H+ [cytoplasm] + L-asparagine [cytoplasm]
   Genes: AVT3

9135. asparagine transport
   L-asparagine [cytoplasm] -> L-asparagine [mitochondrion]
   Genes: GNP1

9136. L-aspartate transport
   H+ [vacuole] + L-asparagine [vacuole] -> H+ [cytoplasm] + L-asparagine [cytoplasm]
   Genes: AVT4

9137. L-cystine transport
   H+ [extracellular] + L-cysteine [extracellular] -> H+ [cytoplasm] + L-cysteine [cytoplasm]
   Genes: BAP2

9138. L-cystine transport
   H+ [cytoplasm] + L-cysteine [cytoplasm] -> H+ [extracellular] + L-cysteine [extracellular]
   Genes: BAP2

9139. L-cystine transport
   H+ [extracellular] + L-cysteine [extracellular] -> H+ [cytoplasm] + L-cysteine [cytoplasm]
   Genes: TAT1

9140. L-cystine transport
   H+ [cytoplasm] + L-cysteine [cytoplasm] -> H+ [extracellular] + L-cysteine [extracellular]
   Genes: TAT1

9141. L-cystine transport
   H+ [extracellular] + L-cysteine [extracellular] -> H+ [cytoplasm] + L-cysteine [cytoplasm]
   Genes: AGP1

9142. L-cystine transport
   H+ [cytoplasm] + L-cysteine [cytoplasm] -> H+ [extracellular] + L-cysteine [extracellular]
   Genes: AGP1

9143. L-cystine transport
   H+ [extracellular] + L-cysteine [extracellular] -> H+ [cytoplasm] + L-cysteine [cytoplasm]
   Genes: BAP3

9144. L-cystine transport
   H+ [cytoplasm] + L-cysteine [cytoplasm] -> H+ [extracellular] + L-cysteine [extracellular]
   Genes: BAP3

9145. L-cystine transport
   H+ [extracellular] + L-cysteine [extracellular] -> H+ [cytoplasm] + L-cysteine [cytoplasm]
   Genes: GNP1

9146. L-cystine transport
   H+ [cytoplasm] + L-cysteine [cytoplasm] -> H+ [extracellular] + L-cysteine [extracellular]
   Genes: GNP1

9147. L-cystine transport
   H+ [extracellular] + L-cysteine [extracellular] -> H+ [cytoplasm] + L-cysteine [cytoplasm]
   Genes: GAP1

9148. L-cystine transport
   H+ [cytoplasm] + L-cysteine [cytoplasm] -> H+ [extracellular] + L-cysteine [extracellular]
   Genes: GAP1

9149. L-cystine transport
   H+ [extracellular] + L-cysteine [extracellular] -> H+ [cytoplasm] + L-cysteine [cytoplasm]
   Genes: TAT2

9150. L-cystine transport
   H+ [cytoplasm] + L-cysteine [cytoplasm] -> H+ [extracellular] + L-cysteine [extracellular]
   Genes: TAT2

9151. L-cysteine transporting into mitochondrion
   L-cysteine [cytoplasm] -> L-cysteine [mitochondrion]

9152. L-glutamine transport
   L-glutamine [cytoplasm] + H+ [vacuole] -> H+ [cytoplasm] + L-glutamine [vacuole]
   Genes: AVT1

9153. L-glutamine transport
   H+ [vacuole] + L-glutamine [vacuole] -> H+ [cytoplasm] + L-glutamine [cytoplasm]
   Genes: AVT3

9154. L-glutamine transport
   H+ [cytoplasm] + L-glutamine [cytoplasm] -> H+ [extracellular] + L-glutamine [extracellular]
   Genes: AGP1

9155. L-glutamine transport
   H+ [extracellular] + L-glutamine [extracellular] -> H+ [cytoplasm] + L-glutamine [cytoplasm]
   Genes: AGP1

9156. L-glutamine transport
   H+ [cytoplasm] + L-glutamine [cytoplasm] -> H+ [extracellular] + L-glutamine [extracellular]
   Genes: GNP1

9157. L-glutamine transport
   H+ [extracellular] + L-glutamine [extracellular] -> H+ [cytoplasm] + L-glutamine [cytoplasm]
   Genes: GNP1

9158. L-glutamine transport
   H+ [cytoplasm] + L-glutamine [cytoplasm] -> H+ [extracellular] + L-glutamine [extracellular]
   Genes: GAP1

9159. L-glutamine transport
   H+ [extracellular] + L-glutamine [extracellular] -> H+ [cytoplasm] + L-glutamine [cytoplasm]
   Genes: GAP1

9160. L-glutamine transport
   H+ [cytoplasm] + L-glutamine [cytoplasm] -> H+ [extracellular] + L-glutamine [extracellular]
   Genes: DIP5

9161. L-glutamine transport
   H+ [extracellular] + L-glutamine [extracellular] -> H+ [cytoplasm] + L-glutamine [cytoplasm]
   Genes: DIP5

9162. L-glutamine transport
   L-glutamine [cytoplasm] <-> L-glutamine [nucleus]

9163. L-glutamine transport
   L-glutamine [cytoplasm] <-> L-glutamine [mitochondrion]

9164. L-glutamine transport
   H+ [vacuole] + L-glutamine [vacuole] -> H+ [cytoplasm] + L-glutamine [cytoplasm]
   Genes: AVT4

9165. L-histidine transport, vacuolar
   L-histidine [cytoplasm] + H+ [vacuole] -> H+ [cytoplasm] + L-histidine [vacuole]
   Genes: YPQ1

9166. Probable vacuolar amino acid transporter YPQ3 (PQ-loop repeat-containing protein 3) (Protein RTC2) (Restriction of telomere capping protein 2)
   L-histidine [vacuole] -> L-histidine [cytoplasm]
   Genes: RTC2

9167. L-histidine transport, vacuolar
   L-histidine [cytoplasm] + H+ [vacuole] -> H+ [cytoplasm] + L-histidine [vacuole]
   Genes: VBA2

9168. Probable vacuolar amino acid transporter YPQ3 (PQ-loop repeat-containing protein 3) (Protein RTC2) (Restriction of telomere capping protein 2)
   L-histidine [vacuole] -> L-histidine [cytoplasm]
   Genes: YPQ2

9169. L-histidine transport, vacuolar
   L-histidine [cytoplasm] + H+ [vacuole] -> H+ [cytoplasm] + L-histidine [vacuole]
   Genes: VBA3

9170. L-histidine transport, vacuolar
   L-histidine [cytoplasm] + H+ [vacuole] -> H+ [cytoplasm] + L-histidine [vacuole]
   Genes: VBA1

9171. L-histidine transport
   H+ [cytoplasm] + L-histidine [cytoplasm] -> H+ [extracellular] + L-histidine [extracellular]
   Genes: TAT1

9172. L-histidine transport
   H+ [extracellular] + L-histidine [extracellular] -> H+ [cytoplasm] + L-histidine [cytoplasm]
   Genes: TAT1

9173. L-histidine transport
   H+ [cytoplasm] + L-histidine [cytoplasm] -> H+ [extracellular] + L-histidine [extracellular]
   Genes: HIP1

9174. L-histidine transport
   H+ [extracellular] + L-histidine [extracellular] -> H+ [cytoplasm] + L-histidine [cytoplasm]
   Genes: HIP1

9175. L-histidine transport
   H+ [cytoplasm] + L-histidine [cytoplasm] -> H+ [extracellular] + L-histidine [extracellular]
   Genes: GAP1

9176. L-histidine transport
   H+ [extracellular] + L-histidine [extracellular] -> H+ [cytoplasm] + L-histidine [cytoplasm]
   Genes: GAP1

9177. L-histidine transport, mitochondrial
   L-histidine [cytoplasm] -> L-histidine [mitochondrion]
   Genes: RTC2

9178. Probable vacuolar amino acid transporter YPQ3 (PQ-loop repeat-containing protein 3) (Protein RTC2) (Restriction of telomere capping protein 2)
   L-histidine [cytoplasm] -> L-histidine [vacuole]
   Genes: RTC2

9179. Probable vacuolar amino acid transporter YPQ3 (PQ-loop repeat-containing protein 3) (Protein RTC2) (Restriction of telomere capping protein 2)
   L-histidine [cytoplasm] -> L-histidine [vacuole]
   Genes: YPQ2

9180. L-leucine transport, vacuoluar
   L-leucine [vacuole] -> L-leucine [cytoplasm]
   Genes: ATG22

9181. L-leucine transport, vacuoluar
   L-leucine [cytoplasm] -> L-leucine [vacuole]
   Genes: ATG22

9182. L-leucine transport, vacuoluar
   H+ [vacuole] + L-leucine [vacuole] -> H+ [cytoplasm] + L-leucine [cytoplasm]
   Genes: AVT3

9183. L-leucine transport, vacuoluar
   L-leucine [cytoplasm] + H+ [vacuole] -> H+ [cytoplasm] + L-leucine [vacuole]
   Genes: AVT1

9184. L-leucine transport, vacuoluar
   H+ [vacuole] + L-leucine [vacuole] -> H+ [cytoplasm] + L-leucine [cytoplasm]
   Genes: AVT4

9185. L-leucine transport
   H+ [cytoplasm] + L-leucine [cytoplasm] -> H+ [extracellular] + L-leucine [extracellular]
   Genes: BAP2

9186. L-leucine transport
   H+ [extracellular] + L-leucine [extracellular] -> H+ [cytoplasm] + L-leucine [cytoplasm]
   Genes: BAP2

9187. L-leucine transport
   H+ [cytoplasm] + L-leucine [cytoplasm] -> H+ [extracellular] + L-leucine [extracellular]
   Genes: TAT1

9188. L-leucine transport
   H+ [extracellular] + L-leucine [extracellular] -> H+ [cytoplasm] + L-leucine [cytoplasm]
   Genes: TAT1

9189. L-leucine transport
   H+ [cytoplasm] + L-leucine [cytoplasm] -> H+ [extracellular] + L-leucine [extracellular]
   Genes: AGP1

9190. L-leucine transport
   H+ [extracellular] + L-leucine [extracellular] -> H+ [cytoplasm] + L-leucine [cytoplasm]
   Genes: AGP1

9191. L-leucine transport
   H+ [cytoplasm] + L-leucine [cytoplasm] -> H+ [extracellular] + L-leucine [extracellular]
   Genes: BAP3

9192. L-leucine transport
   H+ [extracellular] + L-leucine [extracellular] -> H+ [cytoplasm] + L-leucine [cytoplasm]
   Genes: BAP3

9193. L-leucine transport
   H+ [cytoplasm] + L-leucine [cytoplasm] -> H+ [extracellular] + L-leucine [extracellular]
   Genes: GNP1

9194. L-leucine transport
   H+ [extracellular] + L-leucine [extracellular] -> H+ [cytoplasm] + L-leucine [cytoplasm]
   Genes: GNP1

9195. L-leucine transport
   H+ [cytoplasm] + L-leucine [cytoplasm] -> H+ [extracellular] + L-leucine [extracellular]
   Genes: GAP1

9196. L-leucine transport
   H+ [extracellular] + L-leucine [extracellular] -> H+ [cytoplasm] + L-leucine [cytoplasm]
   Genes: GAP1

9197. L-lysine transport
   L-lysine [cytoplasm] + H+ [vacuole] -> H+ [cytoplasm] + L-lysine [vacuole]
   Genes: YPQ1

9198. Probable vacuolar amino acid transporter YPQ3 (PQ-loop repeat-containing protein 3) (Protein RTC2) (Restriction of telomere capping protein 2)
   L-lysine [vacuole] -> L-lysine [cytoplasm]
   Genes: RTC2

9199. L-lysine transport
   L-lysine [cytoplasm] + H+ [vacuole] -> H+ [cytoplasm] + L-lysine [vacuole]
   Genes: VBA2

9200. Probable vacuolar amino acid transporter YPQ3 (PQ-loop repeat-containing protein 3) (Protein RTC2) (Restriction of telomere capping protein 2)
   L-lysine [vacuole] -> L-lysine [cytoplasm]
   Genes: YPQ2

9201. L-lysine transport
   L-lysine [cytoplasm] + H+ [vacuole] -> H+ [cytoplasm] + L-lysine [vacuole]
   Genes: VBA3

9202. L-lysine transport
   L-lysine [cytoplasm] + H+ [vacuole] -> H+ [cytoplasm] + L-lysine [vacuole]
   Genes: VBA1

9203. L-lysine transport
   H+ [cytoplasm] + L-lysine [cytoplasm] -> H+ [extracellular] + L-lysine [extracellular]
   Genes: GAP1

9204. L-lysine transport
   H+ [extracellular] + L-lysine [extracellular] -> H+ [cytoplasm] + L-lysine [cytoplasm]
   Genes: GAP1

9205. L-lysine transport
   H+ [cytoplasm] + L-lysine [cytoplasm] -> H+ [extracellular] + L-lysine [extracellular]
   Genes: LYP1

9206. L-lysine transport
   H+ [extracellular] + L-lysine [extracellular] -> H+ [cytoplasm] + L-lysine [cytoplasm]
   Genes: LYP1

9207. lysine transport
   L-lysine [cytoplasm] -> L-lysine [mitochondrion]
   Genes: RTC2

9208. Probable vacuolar amino acid transporter YPQ3 (PQ-loop repeat-containing protein 3) (Protein RTC2) (Restriction of telomere capping protein 2)
   L-lysine [cytoplasm] -> L-lysine [vacuole]
   Genes: RTC2

9209. Probable vacuolar amino acid transporter YPQ3 (PQ-loop repeat-containing protein 3) (Protein RTC2) (Restriction of telomere capping protein 2)
   L-lysine [cytoplasm] -> L-lysine [vacuole]
   Genes: YPQ2

9210. L-methionine transport
   H+ [extracellular] + L-methionine [extracellular] -> H+ [cytoplasm] + L-methionine [cytoplasm]
   Genes: BAP2

9211. L-methionine transport
   H+ [cytoplasm] + L-methionine [cytoplasm] -> H+ [extracellular] + L-methionine [extracellular]
   Genes: BAP2

9212. L-methionine transport
   H+ [extracellular] + L-methionine [extracellular] -> H+ [cytoplasm] + L-methionine [cytoplasm]
   Genes: AGP1

9213. L-methionine transport
   H+ [cytoplasm] + L-methionine [cytoplasm] -> H+ [extracellular] + L-methionine [extracellular]
   Genes: AGP1

9214. L-methionine transport
   H+ [extracellular] + L-methionine [extracellular] -> H+ [cytoplasm] + L-methionine [cytoplasm]
   Genes: BAP3

9215. L-methionine transport
   H+ [cytoplasm] + L-methionine [cytoplasm] -> H+ [extracellular] + L-methionine [extracellular]
   Genes: BAP3

9216. L-methionine transport
   H+ [extracellular] + L-methionine [extracellular] -> H+ [cytoplasm] + L-methionine [cytoplasm]
   Genes: GNP1

9217. L-methionine transport
   H+ [cytoplasm] + L-methionine [cytoplasm] -> H+ [extracellular] + L-methionine [extracellular]
   Genes: GNP1

9218. L-methionine transport
   H+ [extracellular] + L-methionine [extracellular] -> H+ [cytoplasm] + L-methionine [cytoplasm]
   Genes: MUP1

9219. L-methionine transport
   H+ [cytoplasm] + L-methionine [cytoplasm] -> H+ [extracellular] + L-methionine [extracellular]
   Genes: MUP1

9220. L-methionine transport
   H+ [extracellular] + L-methionine [extracellular] -> H+ [cytoplasm] + L-methionine [cytoplasm]
   Genes: MUP3

9221. L-methionine transport
   H+ [cytoplasm] + L-methionine [cytoplasm] -> H+ [extracellular] + L-methionine [extracellular]
   Genes: MUP3

9222. L-methionine transport
   H+ [extracellular] + L-methionine [extracellular] -> H+ [cytoplasm] + L-methionine [cytoplasm]
   Genes: GAP1

9223. L-methionine transport
   H+ [cytoplasm] + L-methionine [cytoplasm] -> H+ [extracellular] + L-methionine [extracellular]
   Genes: GAP1

9224. L-methionine transport, vacuoluar
   L-methionine [cytoplasm] <-> L-methionine [vacuole]

9225. L-methionine transporting into mitochondrion
   L-methionine [cytoplasm] -> L-methionine [mitochondrion]

9226. methionine transport
   L-methionine [mitochondrion] -> L-methionine [cytoplasm]
   Genes: GNP1

9227. L-phenylalanine transport
   H+ [extracellular] + L-phenylalanine [extracellular] -> H+ [cytoplasm] + L-phenylalanine [cytoplasm]
   Genes: BAP2

9228. L-phenylalanine transport
   H+ [cytoplasm] + L-phenylalanine [cytoplasm] -> H+ [extracellular] + L-phenylalanine [extracellular]
   Genes: BAP2

9229. L-phenylalanine transport
   H+ [extracellular] + L-phenylalanine [extracellular] -> H+ [cytoplasm] + L-phenylalanine [cytoplasm]
   Genes: AGP1

9230. L-phenylalanine transport
   H+ [cytoplasm] + L-phenylalanine [cytoplasm] -> H+ [extracellular] + L-phenylalanine [extracellular]
   Genes: AGP1

9231. L-phenylalanine transport
   H+ [extracellular] + L-phenylalanine [extracellular] -> H+ [cytoplasm] + L-phenylalanine [cytoplasm]
   Genes: BAP3

9232. L-phenylalanine transport
   H+ [cytoplasm] + L-phenylalanine [cytoplasm] -> H+ [extracellular] + L-phenylalanine [extracellular]
   Genes: BAP3

9233. L-phenylalanine transport
   H+ [extracellular] + L-phenylalanine [extracellular] -> H+ [cytoplasm] + L-phenylalanine [cytoplasm]
   Genes: GAP1

9234. L-phenylalanine transport
   H+ [cytoplasm] + L-phenylalanine [cytoplasm] -> H+ [extracellular] + L-phenylalanine [extracellular]
   Genes: GAP1

9235. L-phenylalanine transport
   H+ [extracellular] + L-phenylalanine [extracellular] -> H+ [cytoplasm] + L-phenylalanine [cytoplasm]
   Genes: TAT2

9236. L-phenylalanine transport
   H+ [cytoplasm] + L-phenylalanine [cytoplasm] -> H+ [extracellular] + L-phenylalanine [extracellular]
   Genes: TAT2

9237. phenylalanine transport
   L-phenylalanine [cytoplasm] -> L-phenylalanine [mitochondrion]

9238. L-proline transport
   H+ [extracellular] + L-proline [extracellular] -> H+ [cytoplasm] + L-proline [cytoplasm]
   Genes: GAP1

9239. L-proline transport
   H+ [cytoplasm] + L-proline [cytoplasm] -> H+ [extracellular] + L-proline [extracellular]
   Genes: GAP1

9240. L-proline transport
   H+ [extracellular] + L-proline [extracellular] -> H+ [cytoplasm] + L-proline [cytoplasm]
   Genes: PUT4

9241. L-proline transport
   H+ [cytoplasm] + L-proline [cytoplasm] -> H+ [extracellular] + L-proline [extracellular]
   Genes: PUT4

9242. L-proline transport
   L-proline [cytoplasm] <-> L-proline [mitochondrion]